One subsystem of 1752-0509-4-140-s5 (pvilaca/metabolicmodels), a genome-scale metabolic model of Mus musculus: 12 reactions and 9 genes.

1. Fatty acid omega-hydroxylase
   Dodecanoate (n-C12:0) + H+ + Nicotinamide adenine dinucleotide phosphate - reduced + O2 → H2O + Nicotinamide adenine dinucleotide phosphate + Omega hydroxy dodecanoate (n-C12:0)  (cytosol)
   Genes: Cyp4a10

2. Fatty acid omega-hydroxylase
   H+ + Nicotinamide adenine dinucleotide phosphate - reduced + O2 + Tetradecanoate (n-C14:0) → H2O + Nicotinamide adenine dinucleotide phosphate + Omega hydroxy tetradecanoate (n-C14:0)  (cytosol)
   Genes: Cyp4a10

3. Fatty acid omega-hydroxylase, EC 1.14.13.
   H+ + Hexadecanoate (n-C16:0) + Nicotinamide adenine dinucleotide phosphate - reduced + O2 → H2O + Nicotinamide adenine dinucleotide phosphate + Omega hydroxy hexadecanoate (n-C16:0)  (cytosol)
   Genes: Cyp4a10

4. Cytochrome P450 2C18
   Antipyrene c + H+ + Nicotinamide adenine dinucleotide phosphate - reduced + 0.5 O2 → Dmantipyrine c + Methanol + Nicotinamide adenine dinucleotide phosphate  (cytosol)
   Genes: Cyp2c55

5. Cytochrome P450 2C19
   H+ + Nicotinamide adenine dinucleotide phosphate - reduced + O2 + Omeprazole c → 5homeprazole c + H2O + Nicotinamide adenine dinucleotide phosphate  (cytosol)
   Genes: Cyp2c54

6. Cytochrome P450 2C8
   H+ + Nicotinamide adenine dinucleotide phosphate - reduced + O2 + Paclitaxel → H2O + Hydroxylated taxol + Nicotinamide adenine dinucleotide phosphate  (cytosol)
   Genes: (Cyp2c66) or (Cyp2c66)

7. Cytochrome P450 2D6
   Debrisoquine c + H+ + Nicotinamide adenine dinucleotide phosphate - reduced + O2 → 4hdebrisoquine c + H2O + Nicotinamide adenine dinucleotide phosphate  (cytosol)
   Genes: Cyp2d22

8. Cytochrome P450 2E1
   4-Nitrophenol + H+ + Nicotinamide adenine dinucleotide phosphate - reduced + O2 → 2,4 dihydroxy nitrophenol + H2O + Nicotinamide adenine dinucleotide phosphate  (cytosol)
   Genes: Cyp2e1

9. Cytochrome P450 2F1
   H+ + Nicotinamide adenine dinucleotide phosphate - reduced + Naphthalene + O2 → H2O + Nicotinamide adenine dinucleotide phosphate + Naphthalene epoxide  (cytosol)
   Genes: Cyp2f2

10. Cytochrome P450 3A4
   H+ + Nicotinamide adenine dinucleotide phosphate - reduced + Nifedipine c + O2 → H2O + Hnifedipine c + Nicotinamide adenine dinucleotide phosphate  (cytosol)
   Genes: Cyp3a41b

11. Cytochrome P450 3A5
   Aflatoxin c + H+ + Nicotinamide adenine dinucleotide phosphate - reduced + O2 → 8,9 epxoy aflatoxin B1 + H2O + Nicotinamide adenine dinucleotide phosphate  (cytosol)

12. Cytochrome p450 4F12/4F2
   Ebastine c + H+ + Nicotinamide adenine dinucleotide phosphate - reduced + O2 → Hydroxylated ebastine + H2O + Nicotinamide adenine dinucleotide phosphate  (endoplasmic reticulum)
   Genes: Cyp4f14

Subsystem: CYP Metabolism